Pathway: Biotin metabolism - Neisseria meningitidis G2136 (serogroup B)
KEGG pathway nmd00780
Organism: Neisseria meningitidis G2136 (serogroup B) (Prokaryotes > Bacteria > Betaproteobacteria > Neisseria)
The steps and any description are KEGG's general ones. This genome's genes are matched to them by orthology.
Only part of this genome's gene assignments is listed here.
Class: Metabolism > Metabolism of cofactors and vitamins

Biotin (vitamin H or vitamin B7) is the essential cofactor of biotin-dependent carboxylases, such as pyruvate carboxylase and acetyl-CoA carboxylase. Mammals cannot synthesize biotin, while in bacteria, fungi, and plants it is synthesized from pimelate thioester through different pathways. In E. coli and many organisms, pimelate thioester is derived from malonyl-ACP. The pathway starts with the methylation to malonyl-ACP methyl ester, followed by the fatty acid chain elongation cycle to form pimeloyl-ACP methyl ester, which is then demethylated to form pimeloyl-ACP. Pimeloyl-ACP is converted to biotin through the final four steps in the biotin bicyclic ring assembly, which are conserved among biotin-producing organisms. In B. subtilis, biotin is derived from pimeloyl-ACP formed by oxidative cleavage of long-chain acyl-ACPs. Some bacteria synthesize biotin from pimeloyl-CoA derived from pimelate. Biotin is covalently attached to biotin-dependent carboxylase by biotin protein ligase, also known as holocarboxylase synthase in mammals, to form an active holocarboxylase. After degradation of the biotinylated carboxylase into biocytin, it is further degraded by biotinidase to release free biotin, which is recycled in holocarboxylase synthesis. Biotin is catabolized by beta-oxidation of the valeric acid side chain or oxidation of sulfur in the heterocyclic ring.

Pimeloyl-ACP biosynthesis, BioC-BioH pathway, malonyl-ACP => pimeloyl-ACP (module M00572, complete in this genome)
(1) Malonyl-[acyl-carrier protein] => Malonyl-[acp] methyl ester. S-Adenosyl-L-methionine + Malonyl-[acyl-carrier protein] <=> S-Adenosyl-L-homocysteine + Malonyl-[acp] methyl ester (R09543, EC 2.1.1.197). Catalysed by malonyl-CoA O-methyltransferase: NMBG2136_0271, NMBG2136_1626.
(2) Malonyl-[acp] methyl ester => 3-Ketoglutaryl-[acp] methyl ester. Malonyl-[acp] methyl ester + Malonyl-[acyl-carrier protein] <=> 3-Ketoglutaryl-[acp] methyl ester + CO2 + Acyl-carrier protein (R10115, EC 2.3.1.179). Catalysed by 3-oxoacyl-[acyl-carrier-protein] synthase II: fabF (NMBG2136_0223).
(3) 3-Ketoglutaryl-[acp] methyl ester => 3-Hydroxyglutaryl-[acp] methyl ester. 3-Ketoglutaryl-[acp] methyl ester + NADPH + H+ <=> 3-Hydroxyglutaryl-[acp] methyl ester + NADP+ (R10116, EC 1.1.1.100). Catalysed by 3-oxoacyl-[acyl-carrier protein] reductase: fabG (NMBG2136_0298).
(4) 3-Hydroxyglutaryl-[acp] methyl ester => Enoylglutaryl-[acp] methyl ester. 3-Hydroxyglutaryl-[acp] methyl ester <=> Enoylglutaryl-[acp] methyl ester + H2O (R10117, EC 4.2.1.59). Catalysed by 3-hydroxyacyl-[acyl-carrier-protein] dehydratase: fabZ (NMBG2136_0175).
(5) Enoylglutaryl-[acp] methyl ester => Glutaryl-[acp] methyl ester. Enoylglutaryl-[acp] methyl ester + NADPH + H+ <=> Glutaryl-[acp] methyl ester + NADP+ (R10118, EC 1.3.1.10). Catalysed by enoyl-[acyl-carrier protein] reductase I: NMBG2136_1763.
(6) Glutaryl-[acp] methyl ester => 3-Ketopimeloyl-[acp] methyl ester. Glutaryl-[acp] methyl ester + Malonyl-[acyl-carrier protein] <=> 3-Ketopimeloyl-[acp] methyl ester + CO2 + Acyl-carrier protein (R10119, EC 2.3.1.179). Catalysed by 3-oxoacyl-[acyl-carrier-protein] synthase II: fabF.
(7) 3-Ketopimeloyl-[acp] methyl ester => 3-Hydroxypimeloyl-[acp] methyl ester. 3-Ketopimeloyl-[acp] methyl ester + NADPH + H+ <=> 3-Hydroxypimeloyl-[acp] methyl ester + NADP+ (R10120, EC 1.1.1.100). Catalysed by 3-oxoacyl-[acyl-carrier protein] reductase: fabG.
(8) 3-Hydroxypimeloyl-[acp] methyl ester => Enoylpimeloyl-[acp] methyl ester. 3-Hydroxypimeloyl-[acp] methyl ester <=> Enoylpimeloyl-[acp] methyl ester + H2O (R10121, EC 4.2.1.59). Catalysed by 3-hydroxyacyl-[acyl-carrier-protein] dehydratase: fabZ.
(9) Enoylpimeloyl-[acp] methyl ester => Pimeloyl-[acyl-carrier protein] methyl ester. Enoylpimeloyl-[acp] methyl ester + NADPH + H+ <=> Pimeloyl-[acyl-carrier protein] methyl ester + NADP+ (R10122, EC 1.3.1.10). Catalysed by enoyl-[acyl-carrier protein] reductase I: NMBG2136_1763.
(10) Pimeloyl-[acyl-carrier protein] methyl ester => Pimeloyl-[acyl-carrier protein]. Pimeloyl-[acyl-carrier protein] methyl ester + H2O <=> Pimeloyl-[acyl-carrier protein] + Methanol (R09725, EC 3.1.1.85). Catalysed by pimeloyl-[acyl-carrier protein] methyl ester esterase: bioH (NMBG2136_0270); pimeloyl-[acyl-carrier protein] methyl ester esterase: NMBG2136_1627.

Biotin biosynthesis, pimeloyl-ACP/CoA => biotin (module M00123, complete in this genome)
(1) Pimeloyl-[acyl-carrier protein] => 8-Amino-7-oxononanoate. Pimeloyl-[acyl-carrier protein] + L-Alanine <=> 8-Amino-7-oxononanoate + Acyl-carrier protein + CO2 (R10124, EC 2.3.1.47). Catalysed by 8-amino-7-oxononanoate synthase: bioF (NMBG2136_1628).
(2) New starting compound: Pimeloyl-CoA => 8-Amino-7-oxononanoate. Pimeloyl-CoA + L-Alanine <=> 8-Amino-7-oxononanoate + CoA + CO2 (R03210, EC 2.3.1.47). Catalysed by 8-amino-7-oxononanoate synthase: bioF.
(3) 8-Amino-7-oxononanoate => 7,8-Diaminononanoate. S-Adenosyl-L-methionine + 8-Amino-7-oxononanoate <=> S-Adenosyl-4-methylthio-2-oxobutanoate + 7,8-Diaminononanoate (R03231, EC 2.6.1.62). Catalysed by adenosylmethionine---8-amino-7-oxononanoate aminotransferase: bioA (NMBG2136_0682).
(4) 7,8-Diaminononanoate => Dethiobiotin. ATP + 7,8-Diaminononanoate + CO2 <=> ADP + Orthophosphate + Dethiobiotin (R03182, EC 6.3.3.3). Catalysed by dethiobiotin synthetase: bioD (NMBG2136_0683).
(5) Dethiobiotin => Biotin. Dethiobiotin + Sulfur donor + 2 S-Adenosyl-L-methionine + 2 e- + 2 H+ <=> Biotin + 2 L-Methionine + 2 5'-Deoxyadenosine (R01078, EC 2.8.1.6). Catalysed by biotin synthase: bioB (NMBG2136_1071).

Further reactions
* 8-Amino-7-(carboxyamino)nonanoate => Dethiobiotin. 8-Amino-7-(carboxyamino)nonanoate + ATP <=> Dethiobiotin + ADP + Orthophosphate (R12934, EC 6.3.3.3). Catalysed by dethiobiotin synthetase: bioD.
* Biotin => Biotinyl-5'-AMP. ATP + Biotin <=> Diphosphate + Biotinyl-5'-AMP (R01074, EC 6.3.4.15). Catalysed by biotin---[acetyl-CoA-carboxylase] ligase / type III pantothenate kinase: NMBG2136_1974.
* Biotinyl-5'-AMP => Holo-[carboxylase]. Biotinyl-5'-AMP + Apo-[carboxylase] <=> AMP + Holo-[carboxylase] (R05145, EC 6.3.4.15). Catalysed by biotin---[acetyl-CoA-carboxylase] ligase / type III pantothenate kinase: NMBG2136_1974.

Compounds on the reference map, across all species
L-Lysine; Urea; Biotin; Acyl-[acyl-carrier protein]; 7,8-Diaminononanoate; Pimeloyl-CoA; 8-Amino-7-oxononanoate; Malonyl-[acyl-carrier protein]; Biotinyl-CoA; Dethiobiotin; Pimelate; Biocytin; Biotinyl-5'-AMP; Holo-[carboxylase]; Malonyl-[acp] methyl ester; Pimeloyl-[acyl-carrier protein]; Pimeloyl-[acyl-carrier protein] methyl ester; 3-Ketoglutaryl-[acp] methyl ester; 3-Hydroxyglutaryl-[acp] methyl ester; Enoylglutaryl-[acp] methyl ester; Glutaryl-[acp] methyl ester; 3-Ketopimeloyl-[acp] methyl ester; 3-Hydroxypimeloyl-[acp] methyl ester; Enoylpimeloyl-[acp] methyl ester; Bisnorbiotin; Tetranorbiotin; Biotin sulfoxide; Biotin sulfone

Modules complete in this genome
* Biotin biosynthesis, pimeloyl-ACP/CoA => biotin (M00123)
* Pimeloyl-ACP biosynthesis, BioC-BioH pathway, malonyl-ACP => pimeloyl-ACP (M00572)
